1262761.0 (lanl/friendlyNets): Streptomycin biosynthesis
Organism: Butyrivibrio sp. CAG:318
5 reactions and 7 genes.
The model file names no subsystems; reactions are grouped by the subsystem or pathway that their identifiers have in BiGG, VMH, KEGG or MetaCyc, so a group may be only a fragment of its pathway.

- Glucose-1-phosphate + TTP => PPi + dTDPglucose in the cytosol. dTTP:alpha-D-glucose-1-phosphate thymidylyltransferase (EC 2.7.7.24), encoded by CDC37821.1 or CDC38985.1.
- dTDPglucose => H2O + dTDP-4-oxo-6-deoxy-D-glucose in the cytosol. dTDPglucose 4,6-hydro-lyase (EC 4.2.1.46), encoded by CDC38342.1 or CDC38987.1.
- dTDP-4-oxo-6-deoxy-D-glucose <=> dTDP-4-oxo-L-rhamnose in the cytosol. dTDP-4-dehydro-6-deoxy-D-glucose 3,5-epimerase (EC 5.1.3.13), encoded by CDC38984.1.
- dTDP-rhamnose + NADP <=> NADPH + H+ + dTDP-4-oxo-L-rhamnose in the cytosol. dTDP-6-deoxy-L-mannose:NADP+ 4-oxidoreductase (EC 1.1.1.133), encoded by CDC38989.1.
- ATP + D-Glucose => ADP + H+ + D-glucose-6-phosphate in the cytosol. ATP:D-glucose 6-phosphotransferase (EC 2.7.1.1, 2.7.1.2), encoded by CDC35880.1.

Genes: CDC38984.1, CDC38342.1, CDC38987.1, CDC37821.1, CDC38985.1, CDC35880.1, CDC38989.1